One subsystem of AGORA2 Escherichia coli EC1737, a genome-scale metabolic model of Escherichia coli EC1737, version 2.01: 27 reactions and 28 genes.

reaction | equation | compartment | EC | gene rule | PMID
1,4-beta-D-Glucan glucohydrolase | cellobiose + H2O -> 2 D-glucose | cytosol | 3.2.1.21 | WP_000871478.1 | -
beta-glucosidase (methyl-alpha-D-glucoside) | H2O + alpha-Methyl-D-glucoside <-> D-glucose + methanol | cytosol | 3.2.1.21 | WP_000871478.1 | -
beta-glucosidase | H2O + beta-Methylglucoside <-> D-glucose + methanol | cytosol | 3.2.1.21 | WP_000871478.1 | -
Maltose phosphorylase | Maltose + phosphate <-> beta D-Glucose 1-phosphate + D-glucose | cytosol | 2.4.1.8 | BD82_RS09690 and BD82_RS09690 | -
alpha,alpha-Trehalose:orthophosphate beta-D-glucosyltransferase | phosphate + Trehalose <-> beta D-Glucose 1-phosphate + D-glucose | cytosol | 2.4.1.64 | BD82_RS09690 and BD82_RS09690 | -
Sucrose:sucrose 1F-beta-D-fructosyltransferase | 2 Sucrose <-> 1F-beta-D-Fructosylsucrose + D-glucose | cytosol | - | WP_001301736.1 or BD82_RS05290 | -
beta-glucoside kinase, cellobiose kinase | ATP + cellobiose -> 6-Phospho-beta-D-glucosyl-(1,4)-D-glucose + ADP + H+ | cytosol | - | WP_001116562.1 or BD82_RS07305 | -
glycogen synthase (ADPGlc) | ADP alpha-D-glucoside(2-) -> ADP + Glycogen + H+ | cytosol | 2.4.1.21 | BD82_RS21700 | -
glycogen phosphorylase | Glycogen + phosphate -> D-Glucose 1-phosphate | cytosol | - | BD82_RS21625 or (WP_000993447.1 or WP_000081903.1 or BD82_RS21695) | -
3 phospho D glyceroyl phosphate alpha D glucose 1 phosphate 6 phosphotransferase | 3-Phospho-D-glyceroyl phosphate + D-Glucose 1-phosphate -> 3-Phospho-D-glycerate + Alpha-D-Glucose 1,6-bisphosphate | cytosol | - | BD82_RS24850 | -
D Glucose 1 phosphate D glucose 1 phosphate 6 phosphotransferase irreversible | 2 D-Glucose 1-phosphate + H+ -> Alpha-D-Glucose 1,6-bisphosphate + D-glucose | cytosol | - | WP_001301733.1 | -
Maltodextrin phosphorylase (maltopentaose) | maltopentaose + phosphate <-> D-Glucose 1-phosphate + Maltotetraose | cytosol | 2.4.1.1 | BD82_RS21625 | -
Maltodextrin phosphorylase (maltohexaose) | Maltohexaose + phosphate <-> D-Glucose 1-phosphate + maltopentaose | cytosol | 2.4.1.1 | BD82_RS21625 | -
Maltodextrin phosphorylase (maltoheptaose) | maltoheptaose + phosphate <-> D-Glucose 1-phosphate + Maltohexaose | cytosol | 2.4.1.1 | BD82_RS21625 | -
Amylomaltase (maltohexaose) | Maltose + Maltohexaose -> D-glucose + maltoheptaose | cytosol | 2.4.1.25 | BD82_RS21620 | -
Amylomaltase (maltopentaose) | Maltose + maltopentaose -> D-glucose + Maltohexaose | cytosol | 2.4.1.25 | BD82_RS21620 | -
Amylomaltase (maltotetraose) | Maltose + Maltotetraose -> D-glucose + maltopentaose | cytosol | 2.4.1.25 | BD82_RS21620 | -
maltose-6-phosphate hydrolase | H2O + Maltose 6-phosphate -> D-Glucose 6-phosphate + D-glucose | cytosol | 3.2.1.122 | BD82_RS23625 | -
alpha,alpha-trehalose-phosphate synthase (UDP-forming) | D-Glucose 6-phosphate + UDPglucose -> H+ + alpha,alpha-Trehalose 6-phosphate + UDP | cytosol | 2.4.1.15 | BD82_RS12795 | -
trehalose-6-phosphate hydrolase | H2O + alpha,alpha-Trehalose 6-phosphate -> D-Glucose 6-phosphate + D-glucose | cytosol | 3.2.1.93 | BD82_RS26860 | -
trehalose-phosphatase | H2O + alpha,alpha-Trehalose 6-phosphate -> phosphate + Trehalose | cytosol | 3.1.3.12 | BD82_RS12800 | -
maltose trehalose isomerase | Trehalose <-> Maltose | cytosol | 5.4.99.16 | WP_000064252.1 or BD82_RS19150 | -
Amylomaltase (maltotriose) | Maltose + maltotriose -> D-glucose + Maltotetraose | cytosol | 2.4.1.25 | BD82_RS21620 | -
Alpha-Glucosidase | H2O + Maltose -> 2 D-glucose | cytosol | 3.2.1.20 | (WP_000695517.1 or WP_000380861.1) or BD82_RS02245 | -
maltose O-acetyltransferase | Acetyl-CoA + Maltose <-> Acetyl-maltose + CoA | cytosol | 2.3.1.79 | BD82_RS02555 or WP_000102553.1 | -
Alpha, Alpha-Trehalase | H2O + Trehalose -> 2 D-glucose | cytosol | 3.2.1.28 | WP_000934216.1 or BD82_RS22345 | -
UDPglucose Pyrophosphohydrolase | H2O + UDPglucose -> D-Glucose 1-phosphate + 2 H+ + UMP | cytosol | 3.6.1.45, 3.6.1.8, 3.6.1.9 | BD82_RS02660 | -

Subsystem: Starch and sucrose metabolism